# Sulfur cycle - Achromobacter sp. JD417
KEGG pathway achj01320
Organism: Achromobacter sp. JD417 (Prokaryotes > Bacteria > Betaproteobacteria > Achromobacter)
Genes are placed on KEGG's reference pathway by orthology. The organism may not use every step.
Only part of this genome's gene assignments is listed here.
Class: Pathway map

[Reactions]
  Sulfate => Adenylyl sulfate. ATP + Sulfate <=> Diphosphate + Adenylyl sulfate (R00529, EC 2.7.7.4). Catalysed by sulfate adenylyltransferase subunit 2: cysD (LN047_07410).
  Links Tetrathionate and Thiosulfate. Tetrathionate + 2 e- <=> 2 Thiosulfate (R10150). Catalysed by tetrathionate reductase subunit A: ttrA (LN047_10220); tetrathionate reductase subunit C: nrfD (LN047_10215).
